EMBL GEMs Lachnospira multipara ATCC 19207: Citric Acid Cycle
Organism: Lachnospira multipara ATCC 19207
8 reactions and 9 genes.
The model file names no subsystems; reactions are grouped by the subsystem or pathway that their identifiers have in BiGG, VMH, KEGG or MetaCyc, so a group may be only a fragment of its pathway.

reaction | equation | compartment | EC | gene rule | PMID
FUM: Fumarase | Fumarate + H2O ⇌ L-Malate | cytosol | 4.2.1.2 | WP_027431120.1 and WP_027431121.1 | -
MDH: Malate dehydrogenase | L-Malate + NAD+ ⇌ H+ + NADH + Oxaloacetate | cytosol | 1.1.1.37 | WP_027430436.1 or WP_027431698.1 | -
CS: Citrate synthase | Acetyl-CoA + H2O + Oxaloacetate → Citrate + CoA + H+ | cytosol | 2.3.3.3 | WP_027432191.1 or WP_034245770.1 | -
ACONT: Aconitase | Citrate ⇌ Isocitrate | cytosol | 4.2.1.3 | WP_027431020.1 | -
ACONTb: Aconitase (half-reaction B, Isocitrate hydro-lyase) | Cis-Aconitate + H2O ⇌ Isocitrate | cytosol | 4.2.1.3 | WP_027431020.1 | -
ICDHyr: Isocitrate dehydrogenase (NADP) | Isocitrate + NADP+ ⇌ 2-Oxoglutarate + CO2 + NADPH | cytosol | 1.1.1.42 | WP_027430453.1 | -
ACONTa: Aconitase (half-reaction A, Citrate hydro-lyase) | Citrate ⇌ Cis-Aconitate + H2O | cytosol | 4.2.1.3 | WP_027431020.1 | -
SUCD1: Succinate dehydrogenase | FADH2 + Fumarate → FAD + Succinate | cytosol | 1.3.5.1 | WP_027431538.1 | -

Genes: WP_027431020.1, WP_027432191.1, WP_034245770.1, WP_027431120.1, WP_027431121.1, WP_027430453.1, WP_027430436.1, WP_027431698.1, WP_027431538.1